One subsystem of Pantoea.dispersa_27_model (LanCong07/maize), a genome-scale metabolic model of Pantoea dispersa: 6 reactions and 3 genes.
The model file names no subsystems; reactions are grouped by the subsystem or pathway that their identifiers have in BiGG, VMH, KEGG or MetaCyc, so a group may be only a fragment of its pathway.

reaction | equation | compartment | EC | gene rule | PMID
Enolase | D-Glycerate 2-phosphate <-> H2O + Phosphoenolpyruvate | cytosol | 4.2.1.11 | - | -
Pyruvate dehydrogenase | Coenzyme A + Nicotinamide adenine dinucleotide + Pyruvate -> Acetyl-CoA + CO2 + Nicotinamide adenine dinucleotide - reduced | cytosol | 1.2.1.51, 1.2.4.1, 1.8.1.4, 2.3.1.12 | bin2_fa_126 | -
Phosphoenolpyruvate synthase | ATP + H2O + Pyruvate -> AMP + 2 H+ + Phosphoenolpyruvate + Phosphate | cytosol | 2.7.9.2 | bin2_fa_57 | -
Triose-phosphate isomerase | Dihydroxyacetone phosphate <-> Glyceraldehyde 3-phosphate | cytosol | 5.3.1.1 | - | -
1,4-alpha-glucan branching enzyme (glycogen -> bglycogen) | Glycogen C6H10O5 -> Branching glycogen | cytosol | 2.4.1.18 | bin2_fa_156 | -
Glycogen debranching enzyme (bglycogen -> glycogen) | Branching glycogen -> Glycogen C6H10O5 | cytosol | 2.4.1.18 | - | -

Subsystem: Glycolysis / Gluconeogenesis